Novobiocin biosynthesis - Lactococcus lactis subsp. cremoris SK11
KEGG pathway llc00401
Organism: Lactococcus lactis subsp. cremoris SK11 (Prokaryotes > Bacteria > Bacilli > Lactococcus)
Genes are placed on KEGG's reference pathway by orthology. The organism may not use every step.
Class: Metabolism > Biosynthesis of other secondary metabolites

Reactions:
  L-Tyrosine <=> 3-(4-Hydroxyphenyl)pyruvate. L-Tyrosine + 2-Oxoglutarate <=> 3-(4-Hydroxyphenyl)pyruvate + L-Glutamate (R00734, EC 2.6.1.9). Catalysed by histidinol-phosphate aminotransferase: LACR_1336.
  Prephenate => 3-(4-Hydroxyphenyl)pyruvate. Prephenate + NAD+ <=> 3-(4-Hydroxyphenyl)pyruvate + CO2 + NADH + H+ (R01728, EC 1.3.1.12). Catalysed by prephenate dehydrogenase: LACR_1908.
